1262882.0 (lanl/friendlyNets): Pyrimidine metabolism
Organism: Eubacterium sp. CAG:180
41 reactions and 29 genes.
The model file names no subsystems; reactions are grouped by the subsystem or pathway that their identifiers have in BiGG, VMH, KEGG or MetaCyc, so a group may be only a fragment of its pathway.

reaction | equation | compartment | EC | gene rule | PMID
ATP:CMP phosphotransferase | ATP + CMP + H+ <=> ADP + CDP | cytosol | 2.7.4.14, 2.7.4.25 | CCY90771.1 or CCY92933.1 or CCY90907.1 or CCY92766.1 | -
ATP:CDP phosphotransferase | ATP + CDP => ADP + CTP | cytosol | 2.7.4.6 | - | -
2'-Deoxyuridine 5'-triphosphate:oxydized-thioredoxin 2'-oxidoreductase | trdrd + CTP => trdox + H2O + dCTP | cytosol | 1.17.4.2 | CCY91390.1 | -
dCTP:cytidine 5'-phosphotransferase | dCTP + Cytidine <=> CMP + H+ + dCDP | cytosol | 2.7.1.48 | CCY90930.1 | -
ATP:dCMP phosphotransferase | dCMP + ATP + H+ <=> dCDP + ADP | cytosol | 2.7.4.14, 2.7.4.25 | CCY90771.1 or CCY92933.1 or CCY90907.1 or CCY92766.1 | -
dCTP:uridine 5'-phosphotransferase | Uridine + dCTP <=> H+ + UMP + dCDP | cytosol | 2.7.1.48 | CCY90930.1 | -
dATP:uridine 5'-phosphotransferase | dATP + Uridine <=> dADP + H+ + UMP | cytosol | 2.7.1.48 | CCY90930.1 | -
dGTP:uridine 5'-phosphotransferase | dGTP + Uridine <=> H+ + UMP + dGDP | cytosol | 2.7.1.48 | CCY90930.1 | -
ATP:UMP phosphotransferase | ATP + H+ + UMP <=> ADP + UDP | cytosol | 2.7.4.14, 2.7.4.22, 2.7.4.4 | CCY91242.1 | -
dUTP:uridine 5'-phosphotransferase | Uridine + dUTP <=> H+ + UMP + dUDP | cytosol | 2.7.1.48 | CCY90930.1 | -
dUTP:cytidine 5'-phosphotransferase | dUTP + Cytidine <=> dUDP + CMP + H+ | cytosol | 2.7.1.48 | CCY90930.1 | -
ATP:dUMP phosphotransferase | ATP + H+ + dUMP <=> ADP + dUDP | cytosol | 2.7.4.4, 2.7.4.9 | CCY90192.1 | -
dGTP:cytidine 5'-phosphotransferase | dGTP + Cytidine <=> CMP + H+ + dGDP | cytosol | 2.7.1.48 | CCY90930.1 | -
dATP:cytidine 5'-phosphotransferase | dATP + Cytidine <=> CMP + H+ + dADP | cytosol | 2.7.1.48 | CCY90930.1 | -
NADPH:oxidized-thioredoxin oxidoreductase | NADPH + H+ + trdox <=> NADP + trdrd | cytosol | 1.6.4.5, 1.8.1.9 | CCY91507.1 or CCY91536.1 | -
2'-Deoxyuridine 5'-triphosphate:oxydized-thioredoxin 2'-oxidoreductase | UTP + trdrd => H2O + dUTP + trdox | cytosol | 1.17.4.2 | CCY91390.1 | -
dUTP nucleotidohydrolase | H2O + dUTP => PPi + 2 H+ + dUMP | cytosol | 3.6.1.19, 3.6.1.23 | CCY89834.1 | -
CTP diphosphohydrolase (diphosphate-forming) | H2O + CTP => PPi + CMP + 2 H+ | cytosol | 3.6.1.-, 3.6.1.65, 3.6.1.8 | CCY90928.1 | -
dCMP aminohydrolase | H2O + H+ + dCMP => dUMP + NH3 | cytosol | 3.5.4.12 | CCY90608.1 | -
(S)-Dihydroorotate amidohydrolase | S-Dihydroorotate + H2O <=> N-Carbamoyl-L-aspartate + H+ | cytosol | 3.5.2.3 | CCY92819.1 | -
thymidine:phosphate deoxy-alpha-D-ribosyltransferase | Thymidine + Phosphate <=> Thymine + deoxyribose-1-phosphate | cytosol | 2.4.2.2, 2.4.2.4 | CCY91506.1 | -
deoxyuridine:orthophosphate 2-deoxy-D-ribosyltransferase | Phosphate + Deoxyuridine <=> Uracil + deoxyribose-1-phosphate | cytosol | 2.4.2.1, 2.4.2.23, 2.4.2.3 | CCY91506.1 or CCY90747.1 | -
UMP:diphosphate phospho-alpha-D-ribosyltransferase | Uracil + PRPP => PPi + H+ + UMP | cytosol | 2.4.2.9 | CCY92758.1 and CCY90512.1 | -
Uridine:phosphate alpha-D-ribosyltransferase | Phosphate + Uridine <=> Uracil + Ribose 1-phosphate | cytosol | 2.4.2.2, 2.4.2.3 | CCY91506.1 | -
Cytidine:orthophosphate alpha-D-ribosyltransferase | Phosphate + Cytidine <=> Cytosine + Ribose 1-phosphate | cytosol | 2.4.2.2 | CCY91506.1 | -
Cytidine-5'-monophosphate phosphoribohydrolase | ribose-5-phosphate + Cytosine => H2O + CMP | cytosol | 3.2.2.10 | - | -
dTTP:cytidine 5'-phosphotransferase | TTP + Cytidine => CMP + H+ + dTDP | cytosol | 2.7.1.48 | CCY90930.1 | -
ATP:dTMP phosphotransferase | dTMP + ATP + H+ <=> ADP + dTDP | cytosol | 2.7.4.12, 2.7.4.13, 2.7.4.9 | CCY90192.1 | -
hydrogen-carbonate:L-glutamine amido-ligase (ADP-forming, carbamate-phosphorylating) | H2O + 2 ATP + L-Glutamine + H2CO3 => 2 ADP + Phosphate + L-Glutamate + 2 H+ + Carbamoylphosphate | cytosol | 6.3.5.5 | (CCY90700.1 or CCY92813.1) and (CCY90701.1 or CCY92815.1) | -
Carbamoyl-phosphate:L-aspartate carbamoyltransferase | L-Aspartate + Carbamoylphosphate => Phosphate + H+ + N-Carbamoyl-L-aspartate | cytosol | 2.1.3.2 | CCY90588.1 | -
(S)-dihydroorotate:NAD+ oxidoreductase | NAD + S-Dihydroorotate <=> NADH + H+ + Orotate | cytosol | 1.3.1.14, 1.3.3.2 | CCY92811.1 or CCY92809.1 | -
Orotidine-5'-phosphate:diphosphate phospho-alpha-D-ribosyl-transferase | Orotate + PRPP => PPi + H+ + Orotidylic acid | cytosol | 2.4.2.10 | CCY92659.1 | -
orotidine-5'-phosphate carboxy-lyase (UMP-forming) | Orotidylic acid + H+ => UMP + CO2 | cytosol | 4.1.1.23 | CCY92817.1 | -
Deoxycytidine aminohydrolase | Deoxycytidine + H2O + H+ => Deoxyuridine + NH3 | cytosol | 3.5.4.14, 3.5.4.5 | CCY90625.1 | -
Cytidine aminohydrolase | H2O + H+ + Cytidine => NH3 + Uridine | cytosol | 3.5.4.5 | CCY90625.1 | -
dTTP:uridine 5'-phosphotransferase | Uridine + TTP => H+ + UMP + dTDP | cytosol | 2.7.1.48 | CCY90930.1 | -
UTP:uridine 5'-phosphotransferase | UTP + Uridine => UDP + H+ + UMP | cytosol | 2.7.1.48 | CCY90930.1 | -
ATP:UDP phosphotransferase | ATP + UDP => ADP + UTP | cytosol | 2.7.4.6 | - | -
Uridine triphosphate pyrophosphohydrolase | H2O + UTP => PPi + 2 H+ + UMP | cytosol | 3.6.1.19, 3.6.1.8 | CCY90928.1 | -
UTP:L-glutamine amido-ligase (ADP-forming) | H2O + ATP + L-Glutamine + UTP => ADP + Phosphate + L-Glutamate + CTP + 2 H+ | cytosol | 6.3.4.2 | CCY91410.1 | -
UTP:ammonia ligase(ADP-forming) | ATP + NH3 + UTP => ADP + Phosphate + CTP + 2 H+ | cytosol | 6.3.4.2 | CCY91410.1 | -

Genes: CCY90771.1, CCY92933.1, CCY90907.1, CCY92766.1, CCY90930.1, CCY91390.1, CCY92817.1, CCY90608.1, CCY92659.1, CCY92819.1, CCY90928.1, CCY91506.1, CCY92758.1, CCY90512.1, CCY91410.1, CCY90588.1, CCY90700.1, CCY92813.1, CCY90701.1, CCY92815.1, CCY92811.1, CCY92809.1, CCY90192.1, CCY90625.1, CCY91242.1, CCY90747.1, CCY89834.1, CCY91507.1, CCY91536.1